One subsystem of Path2Models BMID000000140706, a genome-scale metabolic model of Uncultured methanogenic archaeon RC-I: 13 reactions and 23 genes.
The model assigns no subsystems; reactions are grouped by the KEGG pathway of their KEGG reaction, so a group may be only a fragment of its pathway. Arrows are two-way because the pipeline did not curate directions.

reaction | equation | compartment | EC | gene rule | PMID
acetyl-CoA:acetoacetyl-CoA C-acetyltransferase (thioester-hydrolysing, carboxymethyl-forming) | H(+) + CoA + (3S)-3-hydroxy-3-methylglutaryl-CoA(5-) <=> acetoacetyl-CoA(4-) + H2O + acetyl-CoA(4-) | intracellular | 2.3.3.10, 4.1.3.5 | RCI_RS12710 [RCIX149] | -
Acetyl-CoA:acetyl-CoA C-acetyltransferase | CoA + acetoacetyl-CoA(4-) <=> 2 acetyl-CoA(4-) | intracellular | 2.3.1.16, 2.3.1.9 | RCI_RS12705 [RCIX150] | -
ATP:(R)-mevalonate 5-phosphotransferase | H(+) + (R)-5-phosphonatomevalonate(3-) + ADP <=> ATP + (R)-mevalonate | intracellular | 2.7.1.36 | RCI_RS14145 [LRC399] or MetaCyc_GH5P_2562_MONOMER | -
(R)-Mevalonate:NAD+ oxidoreductase (CoA-acetylating) | 2 H(+) + 2 NADH(2-) + (3S)-3-hydroxy-3-methylglutaryl-CoA(5-) <=> CoA + (R)-mevalonate + 2 NAD(+) | intracellular | 1.1.1.88 | RCI_RS11830 [RCIX376] or hmgA [RCIX1027] | -
(R)-Mevalonate:NADP+ oxidoreductase (CoA acylating) | 2 H(+) + (3S)-3-hydroxy-3-methylglutaryl-CoA(5-) + 2 NADPH <=> CoA + (R)-mevalonate + 2 NADP(+) | intracellular | 1.1.1.34 | hmgA [RCIX1027] or RCI_RS11830 [RCIX376] or MetaCyc_GH5P_1711_MONOMER or MetaCyc_GH5P_2200_MONOMER | -
geranylgeranyl reductase | H(+) + Geranylgeranyl diphosphate + 3 NADPH <=> 3 NADP(+) + Phytyl diphosphate | intracellular | 1.3.1.83 | MetaCyc_GH5P_941_MONOMER | -
Isopentenyl-diphosphate delta3-delta2-isomerase | Dimethylallyl diphosphate <=> Isopentenyl diphosphate | intracellular | 5.3.3.2 | fni [LRC397] or MetaCyc_GH5P_2564_MONOMER | -
GPPSYN-RXN | Dimethylallyl diphosphate + Isopentenyl diphosphate <=> Geranyl diphosphate + diphosphate(3-) | intracellular | 2.5.1.1, 2.5.1.10, 2.5.1.29 | RCI_RS08365 [RCIX1254] or RCI_RS03760 [RCIX2437] or MetaCyc_GH5P_2043_MONOMER or MetaCyc_GH5P_2100_MONOMER or MetaCyc_MONOMERH5P_44 or MetaCyc_GH5P_2499_MONOMER or MetaCyc_GH5P_2567_MONOMER | -
Geranyl-diphosphate:isopentenyl-diphosphate geranyltrans-transferase | Geranyl diphosphate + Isopentenyl diphosphate <=> diphosphate(3-) + Farnesyl diphosphate | intracellular | 2.5.1.1, 2.5.1.10, 2.5.1.29 | RCI_RS08365 [RCIX1254] or RCI_RS03760 [RCIX2437] or MetaCyc_GH5P_2043_MONOMER or MetaCyc_GH5P_2100_MONOMER or MetaCyc_MONOMERH5P_44 or MetaCyc_GH5P_2499_MONOMER or MetaCyc_GH5P_2567_MONOMER | -
(2E,6E)-farnesyl-diphosphate:isopentenyl-diphosphate cistransferase (adding 8 isopentenyl units) | Farnesyl diphosphate + 8 Isopentenyl diphosphate <=> 8 diphosphate(3-) + Undecaprenyl diphosphate | intracellular | 2.5.1.31 | uppS [RCIX889] or MetaCyc_GH5P_88_MONOMER or MetaCyc_GH5P_1818_MONOMER | -
trans,trans-Farnesyl-diphosphate:isopentenyl-diphosphate farnesyltranstransferase | Farnesyl diphosphate + Isopentenyl diphosphate <=> diphosphate(3-) + Geranylgeranyl diphosphate | intracellular | 2.5.1.29 | RCI_RS08365 [RCIX1254] or RCI_RS03760 [RCIX2437] or MetaCyc_GH5P_620_MONOMER | -
geranylgeranyl-diphosphate:isopentenyl-diphosphate cistransferase (adding 7 isopentenyl units) | H(+) + Geranylgeranyl diphosphate + 7 Isopentenyl diphosphate <=> 7 diphosphate(3-) + tritrans,heptacis-undecaprenyl diphosphate | intracellular | 2.5.1.89 | uppS [RRC441] | -
(2E,6E)-farnesyl-diphosphate:isopentenyl-diphosphate farnesyltranstransferase (adding 5 isopentenyl units) | Farnesyl diphosphate + 5 Isopentenyl diphosphate <=> 5 diphosphate(3-) + all-trans-Octaprenyl diphosphate | intracellular | 2.5.1.90 | RCI_RS08840 [RCIX1132] | -

Genes: RCI_RS12705, RCI_RS12710, RCI_RS14145, MetaCyc_GH5P_2562_MONOMER, RCI_RS11830, hmgA, MetaCyc_GH5P_1711_MONOMER, MetaCyc_GH5P_2200_MONOMER, fni, MetaCyc_GH5P_2564_MONOMER, RCI_RS08365, RCI_RS03760, MetaCyc_GH5P_2043_MONOMER, MetaCyc_GH5P_2100_MONOMER, MetaCyc_MONOMERH5P_44, MetaCyc_GH5P_2499_MONOMER, MetaCyc_GH5P_2567_MONOMER, uppS, MetaCyc_GH5P_88_MONOMER, MetaCyc_GH5P_1818_MONOMER, MetaCyc_GH5P_620_MONOMER, RCI_RS08840, MetaCyc_GH5P_941_MONOMER

Subsystem: Terpenoid backbone biosynthesis